Cardiolipin Biosynthesis CL(i-12:0/i-12:0/a-17:0/i-19:0) (SMP0051129, PW052037)

Organism: Homo sapiens
Category: Metabolite Pathway / Disease

Summary
Cardiolipin (CL) is an important component of the inner mitochondrial membrane where it constitutes about 20% of the total lipid composition. It is essential for the optimal function of numerous enzymes that are involved in mitochondrial energy metabolism. (Wikipedia) Cardiolipin biosynthesis occurs mainly in the mitochondria, but there also exists an alternative synthesis route for CDP-diacylglycerol that takes place in the endoplasmic reticulum. This second route may supplement this pathway. All membrane-localized enzymes are coloured dark green in the image. First, dihydroxyacetone phosphate (or glycerone phosphate) from glycolysis is used by the cytosolic enzyme glycerol-3-phosphate dehydrogenase [NAD(+)] to synthesize sn-glycerol 3-phosphate. Second, the mitochondrial outer membrane enzyme glycerol-3-phosphate acyltransferase esterifies an acyl-group to the sn-1 position of sn-glycerol 3-phosphate to form 1-acyl-sn-glycerol 3-phosphate (lysophosphatidic acid or LPA). Third, the enzyme 1-acyl-sn-glycerol-3-phosphate acyltransferase converts LPA into phosphatidic acid (PA or 1,2-diacyl-sn-glycerol 3-phosphate) by esterifying an acyl-group to the sn-2 position of the glycerol backbone. PA is then transferred to the inner mitochondrial membrane to continue cardiolipin synthesis. Fourth, magnesium-dependent phosphatidate cytidylyltransferase catalyzes the conversion of PA into CDP-diacylglycerol. Fifth, CDP-diacylglycerol--glycerol-3-phosphate 3-phosphatidyltransferase synthesizes phosphatidylglycerophosphate (PGP). Sixth, phosphatidylglycerophosphatase and protein-tyrosine phosphatase dephosphorylates PGP to form phosphatidylglycerol (PG). Last, cardiolipin synthase catalyzes the synthesis of cardiolipin by transferring a phosphatidyl group from a second CDP-diacylglycerol to PG. It requires a divalent metal cation cofactor. Newly synthesized cardiolipins undergo remodeling, a process carried out by the enzyme tafazzin. A mutated tafazzin gene disrupts this post-synthetic remodeling and causes Barth syndrome (BTHS), an X-linked human disease (PMID: 16973164). BTHS patients seem to lack acyl specificity and consequently, many potential cardiolipin species can exist (PMID: 16226238).

Reactions
1. NADH + Dihydroxyacetone phosphate + Hydrogen Ion => NAD + Glycerol 3-phosphate; catalyst: Glycerol-3-phosphate dehydrogenase [NAD(+)], cytoplasmic (GPD1)
2. Isododecanoyl-CoA + Glycerol 3-phosphate => Coenzyme A + LPA(i-12:0/0:0); catalyst: Glycerol-3-phosphate acyltransferase 1, mitochondrial (GPAM)
3. LPA(i-12:0/0:0) + Isododecanoyl-CoA => Coenzyme A + PA(i-12:0/i-12:0); catalyst: 1-acyl-sn-glycerol-3-phosphate acyltransferase epsilon (AGPAT5)
4. PA(i-12:0/i-12:0) + Cytidine triphosphate => Pyrophosphate + CDP-DG(i-12:0/i-12:0); catalyst: Phosphatidate cytidylyltransferase 2 (CDS2); EC 2.7.7.41
5. CDP-DG(i-12:0/i-12:0) + Glycerol 3-phosphate => Cytidine monophosphate + PGP(i-12:0/i-12:0); catalyst: CDP-diacylglycerol--glycerol-3-phosphate 3-phosphatidyltransferase, mitochondrial (PGS1); EC 2.7.8.5
6. Water + PGP(i-12:0/i-12:0) => PG(i-12:0/i-12:0) + Phosphate; catalyst: Phosphatidylglycerophosphatase and protein-tyrosine phosphatase 1 (PTPMT1)
7. PG(i-12:0/i-12:0) + CDP-DG(a-17:0/i-19:0) => Cytidine monophosphate + CL(i-12:0/i-12:0/a-17:0/i-19:0); catalyst: Cardiolipin synthase (CRLS1)

Linked pathways
Glycolysis via Dihydroxyacetone phosphate

Proteins
Phosphatidate cytidylyltransferase 2 (CDS2, O95674); Cardiolipin synthase (CRLS1, Q9UJA2); CDP-diacylglycerol--glycerol-3-phosphate 3-phosphatidyltransferase, mitochondrial (PGS1, Q32NB8); Glycerol-3-phosphate acyltransferase 1, mitochondrial (GPAM, Q9HCL2); Glycerol-3-phosphate dehydrogenase [NAD(+)], cytoplasmic (GPD1, P21695); Phosphatidylglycerophosphatase and protein-tyrosine phosphatase 1 (PTPMT1, Q8WUK0); 1-acyl-sn-glycerol-3-phosphate acyltransferase epsilon (AGPAT5, Q9NUQ2)

Metabolites
CDP-DG(a-17:0/i-19:0); CDP-DG(i-12:0/i-12:0); CL(i-12:0/i-12:0/a-17:0/i-19:0); Coenzyme A; Cytidine monophosphate; Cytidine triphosphate; Dihydroxyacetone phosphate; Glycerol 3-phosphate; Hydrogen Ion; Isododecanoyl-CoA; LPA(i-12:0/0:0); NAD; NADH; PA(i-12:0/i-12:0); PG(i-12:0/i-12:0); PGP(i-12:0/i-12:0); Phosphate; Pyrophosphate; Water

References
PMID 16678169, PMID 21173190, PMID 22409430, PMID 18238778, PMID 16460752, PMID 24549054, PMID 7772607, PMID 14702039, PMID 17974005